Gut microbiome atlas model msp_0426: Pantothenate and CoA biosynthesis
Organism: Dialister sp. CAG:486 (metagenomic species pangenome msp_0426)
11 reactions.
The model file names no subsystems; reactions are grouped by the subsystem or pathway that their identifiers have in BiGG, VMH, KEGG or MetaCyc, so a group may be only a fragment of its pathway.

- 2 Pyruvate + H+ → CO2 + ALCTT in the cytosol. 2-Acetolactate pyruvate-lyase (carboxylating) (EC 2.2.1.6, 4.1.3.18), no gene assigned.
- 2,3-Dihydroxy-isovalerate → H2O + 3-Methyl-2-oxobutanoate in the cytosol. 2,3-Dihydroxy-3-methylbutanoate hydro-lyase (EC 4.2.1.9), no gene assigned.
- ATP + Pantetheine → ADP + Phosphopantetheine in the cytosol. ATP:pantothenate 4'-phosphotransferase (EC 2.7.1.33, 2.7.1.34), no gene assigned.
- ATP + Phosphopantetheine ⇌ PPi + Dephospho-CoA in the cytosol. ATP:pantetheine-4'-phosphate adenylyltransferase (EC 2.7.7.3), no gene assigned.
- ATP + Dephospho-CoA → ADP + CoA in the cytosol. ATP:dephospho-CoA 3'-phosphotransferase (EC 2.7.1.24), no gene assigned.
- H2O + Dephospho-CoA → AMP + Phosphopantetheine in the cytosol. Dephospho-CoA nucleotidohydrolase (EC 3.6.1.9), no gene assigned.
- ATP + N-Pantothenoylcysteine ⇌ ADP + (R)-4'-Phosphopantothenoyl-L-cysteine in the cytosol. ATP:pantothenate 4'-phosphotransferase (EC 2.7.1.33), no gene assigned.
- H+ + (R)-4'-Phosphopantothenoyl-L-cysteine → CO2 + Phosphopantetheine in the cytosol. N-[(R)-4'-Phosphopantothenoyl]-L-cysteine carboxy-lyase (EC 4.1.1.36), no gene assigned.
- CoA + apo-ACP → Adenosine 3-5-bisphosphate + ACP in the cytosol. CoA:apo-[acyl-carrier-protein] pantetheinephosphotransferase (EC 2.7.8.7), no gene assigned.
- ATP + PAN → ADP + 4-phosphopantothenate in the cytosol. ATP:pantothenate 4'-phosphotransferase (EC 2.7.1.33), no gene assigned.
- CTP + L-Cysteine + 4-phosphopantothenate → PPi + CMP + (R)-4'-Phosphopantothenoyl-L-cysteine in the cytosol. phosphopantothenate-cysteine ligase (EC 6.3.2.5), no gene assigned.